Cardiolipin Biosynthesis CL(8:0/a-17:0/i-22:0/25:0) (PW431543)

Organism: Mus musculus
Category: Metabolic
Propagated by homology from PW371875

Description:
Cardiolipin (CL) is an important component of the inner mitochondrial membrane where it constitutes about 20% of the total lipid composition. It is essential for the optimal function of numerous enzymes that are involved in mitochondrial energy metabolism (Wikipedia). Cardiolipin biosynthesis occurs mainly in the mitochondria, but there also exists an alternative synthesis route for CDP-diacylglycerol that takes place in the endoplasmic reticulum. This second route may supplement this pathway. All membrane-localized enzymes are coloured dark green in the image. First, dihydroxyacetone phosphate (or glycerone phosphate) from glycolysis is used by the cytosolic enzyme glycerol-3-phosphate dehydrogenase [NAD(+)] to synthesize sn-glycerol 3-phosphate. Second, the mitochondrial outer membrane enzyme glycerol-3-phosphate acyltransferase esterifies an acyl-group to the sn-1 position of sn-glycerol 3-phosphate to form 1-acyl-sn-glycerol 3-phosphate (lysophosphatidic acid or LPA). Third, the enzyme 1-acyl-sn-glycerol-3-phosphate acyltransferase converts LPA into phosphatidic acid (PA or 1,2-diacyl-sn-glycerol 3-phosphate) by esterifying an acyl-group to the sn-2 position of the glycerol backbone. PA is then transferred to the inner mitochondrial membrane to continue cardiolipin synthesis. Fourth, magnesium-dependent phosphatidate cytidylyltransferase catalyzes the conversion of PA into CDP-diacylglycerol. Fifth, CDP-diacylglycerol--glycerol-3-phosphate 3-phosphatidyltransferase synthesizes phosphatidylglycerophosphate (PGP). Sixth, phosphatidylglycerophosphatase and protein-tyrosine phosphatase dephosphorylates PGP to form phosphatidylglycerol (PG). Last, cardiolipin synthase catalyzes the synthesis of cardiolipin by transferring a phosphatidyl group from a second CDP-diacylglycerol to PG. It requires a divalent metal cation cofactor.

Proteins:
Glycerol-3-phosphate dehydrogenase [NAD(+)], cytoplasmic (Gpd1, P13707); Glycerol-3-phosphate dehydrogenase [NAD(+)], cytoplasmic (Gpd1, Q5DTS5); 1-Acyl-sn-glycerol-3-phosphate acyltransferase epsilon (Agpat5, Q9D1E8); 1-acyl-sn-glycerol-3-phosphate acyltransferase epsilon (Agpat5, Q8CGN6); Phosphatidate cytidylyltransferase 2 (Cds2, Q99L43); Phosphatidate cytidylyltransferase 2 (Cds2, Q6NSU1); CDP-diacylglycerol--glycerol-3-phosphate 3-phosphatidyltransferase, mitochondrial (Pgs1, Q8BHF7); CDP-diacylglycerol--glycerol-3-phosphate 3-phosphatidyltransferase, mitochondrial (Pgs1, Q8R4R7); Phosphatidylglycerophosphatase and protein-tyrosine phosphatase 1 (Ptpmt1, Q66GT5); Phosphatidylglycerophosphatase and protein-tyrosine phosphatase 1 (Ptpmt1, Q9D622); Glycerol-3-phosphate acyltransferase; Cardiolipin synthase

Genes in the diagram:
Gpam, Crls1

Metabolites:
Anteisoheptadecanoyl-CoA; Coenzyme A; Cytidine monophosphate; Cytidine triphosphate; Dihydroxyacetone phosphate; Glycerol 3-phosphate; Hydrogen Ion; LysoPA(8:0/0:0); NAD; NADH; Octanoyl-CoA; PA(8:0/a-17:0); PG(16:0/16:0); Phosphate; Pyrophosphate; Water

Reactions among these elements:
1. Dihydroxyacetone phosphate + NADH => Glycerol 3-phosphate + NAD; catalyst: Glycerol-3-phosphate dehydrogenase [NAD(+)], cytoplasmic (Gpd1)
2. Octanoyl-CoA + Glycerol 3-phosphate => Coenzyme A + LysoPA(8:0/0:0); catalyst: Glycerol-3-phosphate acyltransferase (Gpam)
3. LysoPA(8:0/0:0) + Anteisoheptadecanoyl-CoA => Coenzyme A + PA(8:0/a-17:0); catalyst: 1-Acyl-sn-glycerol-3-phosphate acyltransferase epsilon